Lactobacillus mindensis DSM 14500 (Tjmoutinho/Lactobacillus): Valine, leucine and isoleucine degradation
Organism: Companilactobacillus mindensis
4 reactions and 2 genes.
The model file names no subsystems; reactions are grouped by the subsystem or pathway that their identifiers have in BiGG, VMH, KEGG or MetaCyc, so a group may be only a fragment of its pathway.

reaction | equation | compartment | EC | gene rule | PMID
L-Isoleucine:2-oxoglutarate aminotransferase | 2-Oxoglutarate + L-Isoleucine <-> L-Glutamate + 3MOP | cytosol | 2.6.1.42 | 1423770_._3_._peg_._1308 | -
L-Valine:2-oxoglutarate aminotransferase | 2-Oxoglutarate + L-Valine <-> L-Glutamate + 3-Methyl-2-oxobutanoate | cytosol | 2.6.1.42, 2.6.1.6 | 1423770_._3_._peg_._1308 | -
L-Leucine:2-oxoglutarate aminotransferase | 2-Oxoglutarate + L-Leucine <-> L-Glutamate + 4MOP | cytosol | 2.6.1.42, 2.6.1.6, 2.6.1.67 | 1423770_._3_._peg_._1308 | -
acetyl-CoA:propanoyl-CoA 2-C-acetyltransferase | Acetyl-CoA + Propionyl-CoA <-> CoA + 2-Methylacetoacetyl-CoA | cytosol | 2.3.1.16, 2.3.1.9 | 1423770_._3_._peg_._1314 | -

Genes: 1423770_._3_._peg_._1308, 1423770_._3_._peg_._1314